D-phenylglycine degradation in Isoalcanivorax pacificus
Subsystem of Alcanivorax-pacificus (paromita98/RECONSTRUCTION-OF-GENOME-SCALE-METABOLIC-MODEL), a genome-scale metabolic model of Isoalcanivorax pacificus. It holds 6 reactions and 7 genes.

- H2O + NAD + p-Hydroxybenzaldehyde <=> 2 H+ + NADH + 4-Hydroxybenzoate in the cytosol. 4-hydroxybenzaldehyde:NAD+ oxidoreductase (EC 1.2.1.28), encoded by NZ_CP004387_1_1313383_1312004 or NZ_CP004387_1_1556265_1557752 or NZ_CP004387_1_1605592_1607118 or NZ_CP004387_1_2756613_2758019 or NZ_CP004387_1_773321_771885.
- H2O + NAD + Benzaldehyde <=> 2 H+ + NADH + Benzoate in the cytosol. Benzaldehyde:NAD+ oxidoreductase (EC 1.2.1.29), encoded by NZ_CP004387_1_1313383_1312004 or NZ_CP004387_1_1556280_1557737 or NZ_CP004387_1_2756613_2758019 or NZ_CP004387_1_773321_771885.
- H2O + NADP + p-Tolualdehyde <=> 2 H+ + NADPH + Toluate in the cytosol. p-Methylbenzaldehyde:NADP+ oxidoreductase (EC 1.2.1.28), encoded by NZ_CP004387_1_122230_120926 or NZ_CP004387_1_1313383_1312004 or NZ_CP004387_1_1556265_1557752 or NZ_CP004387_1_1605592_1607118 or NZ_CP004387_1_2756613_2758019.
- H2O + NADP + o-Tolualdehyde <=> 2 H+ + NADPH + o-Toluate in the cytosol. rxn03934 (EC 1.2.1.28), encoded by NZ_CP004387_1_122230_120926 or NZ_CP004387_1_1313383_1312004 or NZ_CP004387_1_1556265_1557752 or NZ_CP004387_1_1605592_1607118 or NZ_CP004387_1_2756613_2758019.
- H2O + NADP + m-Tolualdehyde <=> 2 H+ + NADPH + m-toluate in the cytosol. rxn03935 (EC 1.2.1.28), encoded by NZ_CP004387_1_122230_120926 or NZ_CP004387_1_1313383_1312004 or NZ_CP004387_1_1556265_1557752 or NZ_CP004387_1_1605592_1607118 or NZ_CP004387_1_2756613_2758019.
- H2O + NAD + 3-Hydroxybenzaldehyde <=> 2 H+ + NADH + 3-Hydroxybenzoate in the cytosol. 3-hydroxybenzaldehyde:NAD+ oxidoreductase (EC 1.2.1.28), encoded by NZ_CP004387_1_1313383_1312004 or NZ_CP004387_1_1556265_1557752 or NZ_CP004387_1_1605592_1607118 or NZ_CP004387_1_2756613_2758019 or NZ_CP004387_1_773321_771885.

Genes: NZ_CP004387_1_1313383_1312004, NZ_CP004387_1_1556265_1557752, NZ_CP004387_1_1605592_1607118, NZ_CP004387_1_2756613_2758019, NZ_CP004387_1_773321_771885, NZ_CP004387_1_1556280_1557737, NZ_CP004387_1_122230_120926